AGORA2 Staphylococcus aureus subsp aureus 21236: Glutamate metabolism
Organism: Staphylococcus aureus subsp aureus 21236
7 reactions and 8 genes.

1. 1-pyrroline-5-carboxylate dehydrogenase (P5CD), EC 1.5.1.12
   1-Pyrroline-5-carboxylate + 2 H2O + NAD+ → L-glutamate + H+ + NADH  (cytosol)
   Genes: SA21236_RS14970
   MetaNetX MNXR69619

2. Glutamine Synthetase (GLNS), EC 6.3.1.2
   ATP + L-glutamate + Ammonium → ADP + L-glutamine + H+ + phosphate  (cytosol)
   Genes: 904739.3.1668_18.peg
   Rhea 16172; KEGG R00253; MetaNetX MNXR100024

3. L-Glutamate:NADP+ oxidoreductase (transaminating) (GLUOX), EC 1.4.1.13
   2 L-glutamate + NADP+ ⇌ 2-Oxoglutarate + L-glutamine + H+ + NADPH  (cytosol)
   Genes: SA21236_RS14210 and SA21236_RS14215
   MetaNetX MNXR31609

4. D-alanine transaminase (ALATA_D), EC 2.6.1.21
   2-Oxoglutarate + D-alanine ⇌ D-Glutamate + Pyruvate  (cytosol)
   Genes: SA21236_RS08230
   MetaNetX MNXR629

5. glutamate racemase (GLUR), EC 5.1.1.3
   D-Glutamate ⇌ L-glutamate  (cytosol)
   Genes: 904739.3.526.peg
   MetaNetX MNXR31606

6. glutamate synthase (NADH2) (GLUSx), EC 1.4.1.13
   2-Oxoglutarate + L-glutamine + H+ + NADH → 2 L-glutamate + NAD+  (cytosol)
   Genes: 904739.3.2011_1.peg or 904739.3.2012_2.peg
   MetaNetX MNXR31608

7. 1-pyrroline-5-carboxylate dehydrogenase (PUTA3), EC 1.5.1.12
   L-Glutamate 5-semialdehyde + H2O + NAD+ → L-glutamate + 2 H+ + NADH  (cytosol)
   Genes: SA21236_RS14970
   MetaNetX MNXR32297